One subsystem of AGORA2 Staphylococcus aureus subsp aureus DSM 20231, a genome-scale metabolic model of Staphylococcus aureus subsp aureus DSM 20231, version 2.01: 11 reactions and 11 genes.

- N6-(1,2-Dicarboxyethyl)-AMP ⇌ AMP + Fumarate in the cytosol. adenylsuccinate lyase (EC 4.3.2.2), encoded by AA076_RS09970.
- (S)-2-[5-Amino-1-(5-phospho-D-ribosyl)imidazole-4-carboxamido]succinate ⇌ 5-Amino-1-(5-Phospho-D-ribosyl)imidazole-4-carboxamide + Fumarate in the cytosol. adenylosuccinate lyase (EC 4.3.2.2), encoded by AA076_RS09970.
- 10-Formyltetrahydrofolate + 5-Amino-1-(5-Phospho-D-ribosyl)imidazole-4-carboxamide ⇌ 5-Formamido-1-(5-phospho-D-ribosyl)imidazole-4-carboxamide + 5,6,7,8-Tetrahydrofolate in the cytosol. Phosphoribosylaminoimidazolecarboxamide Formyltransferase (EC 2.1.2.3), encoded by 1241616.3.533_12.peg.
- H2O + IMP ⇌ 5-Formamido-1-(5-phospho-D-ribosyl)imidazole-4-carboxamide in the cytosol. IMP Cyclohydrolase (EC 2.1.2.3, 3.5.4.10), encoded by 1241616.3.533_12.peg.
- L-glutamine + H2O + 5-Phospho-alpha-D-ribose 1-diphosphate → L-glutamate + Diphosphate + 5-Phospho-beta-D-ribosylamine in the cytosol. Glutamine Phosphoribosyldiphosphate Amidotransferase (EC 2.4.2.14), encoded by 1241616.3.530.peg.
- ATP + Glycine + 5-Phospho-beta-D-ribosylamine → ADP + N1-(5-Phospho-D-ribosyl)glycinamide + H+ + phosphate in the cytosol. phosphoribosylglycinamide synthetase (EC 6.3.4.13), encoded by 1241616.3.534.peg.
- 10-Formyltetrahydrofolate + N1-(5-Phospho-D-ribosyl)glycinamide → N2-Formyl-N1-(5-phospho-D-ribosyl)glycinamide + H+ + 5,6,7,8-Tetrahydrofolate in the cytosol. phosphoribosylglycinamide formyltransferase, irreversible (EC 2.1.2.2), encoded by 1241616.3.532_3.peg.
- ATP + N2-Formyl-N1-(5-phospho-D-ribosyl)glycinamide + L-glutamine + H2O → ADP + 2-(Formamido)-N1-(5-phospho-D-ribosyl)acetamidine + L-glutamate + H+ + phosphate in the cytosol. Phosphoribosylformylglycinamidine Synthase (EC 6.3.5.3), encoded by 1241616.3.527_7.peg or 1241616.3.528_6.peg or 1241616.3.529_5.peg.
- ATP + 2-(Formamido)-N1-(5-phospho-D-ribosyl)acetamidine → ADP + 5-amino-1-(5-phospho-D-ribosyl)imidazole + 2 H+ + phosphate in the cytosol. phosphoribosylaminoimidazole synthase (EC 6.3.3.1), encoded by 1241616.3.531_8.peg.
- 5-amino-1-(5-phospho-D-ribosyl)imidazole + ATP + Bicarbonate → 5-amino-1-(5-phospho-D-ribosyl)imidazole-4-carboxylate + ADP + H+ + phosphate in the cytosol. Phosphoribosylaminoimidazole carboxylase (EC 4.1.1.21), encoded by 1241616.3.525_9.peg.
- 5-amino-1-(5-phospho-D-ribosyl)imidazole-4-carboxylate + L-aspartate + ATP → (S)-2-[5-Amino-1-(5-phospho-D-ribosyl)imidazole-4-carboxamido]succinate + ADP + H+ + phosphate in the cytosol. phosphoribosylaminoimidazolesuccinocarboxamide synthase (EC 6.3.2.6), encoded by 1241616.3.526_10.peg.

Subsystem: Purine synthesis